Pathway: Purine metabolism - Dolichospermum sp. DET69
KEGG pathway dot00230
Organism: Dolichospermum sp. DET69 (Prokaryotes > Bacteria > Cyanobacteriota > Dolichospermum)
Genes are placed on KEGG's reference pathway by orthology. The organism may not use every step.
Only part of this genome's gene assignments is listed here.
Class: Metabolism > Nucleotide metabolism

## De novo purine biosynthesis, PRPP + glutamine => IMP (module M00048, complete in this genome)
1) 5-Phospho-alpha-D-ribose 1-diphosphate + L-Glutamine => 5-Phosphoribosylamine. Reaction R01072.
2) 5-Phosphoribosylamine => 5'-Phosphoribosylglycinamide. ATP + 5-Phosphoribosylamine + Glycine <=> ADP + Orthophosphate + 5'-Phosphoribosylglycinamide (R04144, EC 6.3.4.13). Catalysed by phosphoribosylamine---glycine ligase: purD (EZY12_06895).
3) 5'-Phosphoribosylglycinamide => 5'-Phosphoribosyl-N-formylglycinamide. Formate + ATP + 5'-Phosphoribosylglycinamide <=> ADP + Orthophosphate + 5'-Phosphoribosyl-N-formylglycinamide (R06974, EC 6.3.1.21). Catalysed by phosphoribosylglycinamide formyltransferase 2: purT (EZY12_07175).
4) 5'-Phosphoribosyl-N-formylglycinamide => 2-(Formamido)-N1-(5'-phosphoribosyl)acetamidine. ATP + 5'-Phosphoribosyl-N-formylglycinamide + L-Glutamine + H2O <=> ADP + Orthophosphate + 2-(Formamido)-N1-(5'-phosphoribosyl)acetamidine + L-Glutamate (R04463, EC 6.3.5.3). Catalysed by phosphoribosylformylglycinamidine synthase subunit PurS: purS (EZY12_02035); phosphoribosylformylglycinamidine synthase subunit PurQ / glutaminase: purQ (EZY12_02025); phosphoribosylformylglycinamidine synthase subunit PurL: purL (EZY12_03265).
5) 2-(Formamido)-N1-(5'-phosphoribosyl)acetamidine => Aminoimidazole ribotide. ATP + 2-(Formamido)-N1-(5'-phosphoribosyl)acetamidine <=> ADP + Orthophosphate + Aminoimidazole ribotide (R04208, EC 6.3.3.1). Catalysed by phosphoribosylformylglycinamidine cyclo-ligase: EZY12_05430.
6) Aminoimidazole ribotide => 5-Carboxyamino-1-(5-phospho-D-ribosyl)imidazole. Reaction R07404.
7) 5-Carboxyamino-1-(5-phospho-D-ribosyl)imidazole <=> 1-(5-Phospho-D-ribosyl)-5-amino-4-imidazolecarboxylate (R07405, EC 5.4.99.18). Catalysed by 5-(carboxyamino)imidazole ribonucleotide mutase: purE (EZY12_13165).
8) 1-(5-Phospho-D-ribosyl)-5-amino-4-imidazolecarboxylate <=> 1-(5'-Phosphoribosyl)-5-amino-4-(N-succinocarboxamide)-imidazole. Reaction R04591.
9) 1-(5'-Phosphoribosyl)-5-amino-4-(N-succinocarboxamide)-imidazole <=> 1-(5'-Phosphoribosyl)-5-amino-4-imidazolecarboxamide. Reaction R04559.
10) 1-(5'-Phosphoribosyl)-5-amino-4-imidazolecarboxamide => 1-(5'-Phosphoribosyl)-5-formamido-4-imidazolecarboxamide. 10-Formyltetrahydrofolate + 1-(5'-Phosphoribosyl)-5-amino-4-imidazolecarboxamide <=> Tetrahydrofolate + 1-(5'-Phosphoribosyl)-5-formamido-4-imidazolecarboxamide (R04560, EC 2.1.2.3). Catalysed by phosphoribosylaminoimidazolecarboxamide formyltransferase / IMP cyclohydrolase: purH (EZY12_16175).
11) 1-(5'-Phosphoribosyl)-5-formamido-4-imidazolecarboxamide <=> IMP. IMP + H2O <=> 1-(5'-Phosphoribosyl)-5-formamido-4-imidazolecarboxamide (R01127, EC 3.5.4.10). Catalysed by phosphoribosylaminoimidazolecarboxamide formyltransferase / IMP cyclohydrolase: purH.

## Guanine ribonucleotide biosynthesis, IMP => GDP,GTP (module M00050, partly present)
1) IMP => Xanthosine 5'-phosphate. Reaction R01130.
2) Xanthosine 5'-phosphate => GMP. ATP + Xanthosine 5'-phosphate + Ammonia <=> AMP + Diphosphate + GMP (R01230, EC 6.3.5.2). Catalysed by GMP synthase (glutamine-hydrolysing): guaA (EZY12_03020). Alternatively: ATP + Xanthosine 5'-phosphate + L-Glutamine + H2O <=> AMP + Diphosphate + GMP + L-Glutamate (R01231, EC 6.3.5.2). Catalysed by GMP synthase (glutamine-hydrolysing): guaA.
3) GMP <=> GDP. ATP + GMP <=> ADP + GDP (R00332, EC 2.7.4.8). Catalysed by guanylate kinase: gmk (EZY12_04315).
4) GDP <=> GTP. ATP + GDP <=> ADP + GTP (R00330, EC 2.7.4.6). Catalysed by nucleoside-diphosphate kinase: ndk (EZY12_14165).

## Adenine ribonucleotide degradation, AMP => Urate (module M00958, partly present)
1) AMP => IMP. Reaction R00181.
2) IMP => Inosine. IMP + H2O <=> Inosine + Orthophosphate (R01126, EC 3.1.3.5). Catalysed by 5'/3'-nucleotidase: surE (EZY12_10185), surE (EZY12_19420).
3) From the substrate of step 1: AMP => Adenosine. AMP + H2O <=> Adenosine + Orthophosphate (R00183, EC 3.1.3.5). Catalysed by 5'/3'-nucleotidase: surE.
4) Adenosine => Inosine. Adenosine + H2O <=> Inosine + Ammonia (R01560, EC 3.5.4.4). Catalysed by purine-nucleoside/S-methyl-5'-thioadenosine phosphorylase / adenosine deaminase: pgeF (EZY12_02970).
5) Inosine <=> Hypoxanthine. Inosine + Orthophosphate <=> Hypoxanthine + alpha-D-Ribose 1-phosphate (R01863, EC 2.4.2.1). Catalysed by purine-nucleoside/S-methyl-5'-thioadenosine phosphorylase / adenosine deaminase: pgeF.
6) Hypoxanthine => Xanthine. Reaction R01768 or R01769.
7) Xanthine => Urate. Reaction R02103 or R02107.

## Guanine ribonucleotide degradation, GMP => Urate (module M00959, partly present)
1) GMP => Guanosine. GMP + H2O <=> Guanosine + Orthophosphate (R01227, EC 3.1.3.5). Catalysed by 5'/3'-nucleotidase: surE.
2) Guanosine <=> Guanine. Guanosine + Orthophosphate <=> Guanine + alpha-D-Ribose 1-phosphate (R02147, EC 2.4.2.1). Catalysed by purine-nucleoside/S-methyl-5'-thioadenosine phosphorylase / adenosine deaminase: pgeF.
3) Guanine => Xanthine. Reaction R01676.
4) Xanthine => Urate. Reaction R02103 or R02107.

## Further reactions
ADP <=> ATP. ATP + NDP <=> ADP + Nucleoside triphosphate (R00331, EC 2.7.4.6). Catalysed by nucleoside-diphosphate kinase: ndk.
dADP <=> dATP. ATP + dADP <=> ADP + dATP (R01137, EC 2.7.4.6). Catalysed by nucleoside-diphosphate kinase: ndk.
dAMP <=> Deoxyadenosine. dAMP + H2O <=> Deoxyadenosine + Orthophosphate (R02088, EC 3.1.3.5). Catalysed by 5'/3'-nucleotidase: surE.
Adenosine <=> Adenine. Adenosine + Orthophosphate <=> Adenine + alpha-D-Ribose 1-phosphate (R01561, EC 2.4.2.1). Catalysed by purine-nucleoside/S-methyl-5'-thioadenosine phosphorylase / adenosine deaminase: pgeF.
Xanthosine 5'-phosphate => Xanthosine. Xanthosine 5'-phosphate + H2O <=> Xanthosine + Orthophosphate (R02719, EC 3.1.3.5). Catalysed by 5'/3'-nucleotidase: surE.
Urea => HCO3- + Ammonia. Urea + 2 H2O <=> HCO3- + 2 Ammonia (R13420, EC 3.5.1.5). Catalysed by urease subunit alpha: ureC (EZY12_20195); urease subunit gamma: ureA (EZY12_20215).
ATP => 3',5'-Cyclic AMP. ATP <=> 3',5'-Cyclic AMP + Diphosphate (R00089, EC 4.6.1.1). Catalysed by adenylate cyclase: EZY12_18305.
dGDP <=> dGTP. ATP + dGDP <=> ADP + dGTP (R01857, EC 2.7.4.6). Catalysed by nucleoside-diphosphate kinase: ndk.
dGTP => dGMP. dGTP + H2O <=> dGMP + Diphosphate (R01855, EC 3.6.1.-). Catalysed by XTP/dITP diphosphohydrolase: rdgB (EZY12_01900).
dGMP <=> Deoxyguanosine. dGMP + H2O <=> Deoxyguanosine + Orthophosphate (R01968, EC 3.1.3.5). Catalysed by 5'/3'-nucleotidase: surE.
dGMP <=> dGDP. ATP + dGMP <=> ADP + dGDP (R02090, EC 2.7.4.8). Catalysed by guanylate kinase: gmk.
dZMP => dZDP. dZMP + ATP <=> dZDP + ADP (R12852, EC 2.7.4.8). Catalysed by guanylate kinase: gmk.
dZDP => dZTP. dZDP + ATP <=> dZTP + ADP (R12853, EC 2.7.4.6). Catalysed by nucleoside-diphosphate kinase: ndk.
GTP => 3',5'-Cyclic GMP. GTP <=> 3',5'-Cyclic GMP + Diphosphate (R00434, EC 4.6.1.1). Catalysed by adenylate cyclase: EZY12_18305.
IDP <=> ITP. ATP + IDP <=> ADP + ITP (R00722, EC 2.7.4.6). Catalysed by nucleoside-diphosphate kinase: ndk.
ITP => IMP. ITP + H2O <=> IMP + Diphosphate (R00720, EC 3.6.1.66). Catalysed by XTP/dITP diphosphohydrolase: rdgB.
XTP => Xanthosine 5'-phosphate. XTP + H2O <=> Xanthosine 5'-phosphate + Diphosphate (R02720, EC 3.6.1.66). Catalysed by XTP/dITP diphosphohydrolase: rdgB.
dIDP <=> dITP. ATP + dIDP <=> ADP + dITP (R03530, EC 2.7.4.6). Catalysed by nucleoside-diphosphate kinase: ndk.
dITP => 2'-Deoxyinosine 5'-phosphate. dITP + H2O <=> 2'-Deoxyinosine 5'-phosphate + Diphosphate (R03531, EC 3.6.1.66). Catalysed by XTP/dITP diphosphohydrolase: rdgB.
3'-AMP => Adenosine. 3'-AMP + H2O <=> Adenosine + Orthophosphate (R01562, EC 3.1.3.6). Catalysed by 5'/3'-nucleotidase: surE.
Guanosine 3'-phosphate => Guanosine. Guanosine 3'-phosphate + H2O <=> Guanosine + Orthophosphate (R02148, EC 3.1.3.6). Catalysed by 5'/3'-nucleotidase: surE.
Sulfate => Adenylyl sulfate. ATP + Sulfate <=> Diphosphate + Adenylyl sulfate (R00529, EC 2.7.7.4). Catalysed by sulfate adenylyltransferase: sat (EZY12_12520).
Adenylyl sulfate => 3'-Phosphoadenylyl sulfate. ATP + Adenylyl sulfate <=> ADP + 3'-Phosphoadenylyl sulfate (R00509, EC 2.7.1.25). Catalysed by adenylylsulfate kinase: cysC (EZY12_13995), cysC (EZY12_17160), cysC (EZY12_18685), cysC (EZY12_27195).

## Modules complete in this genome
De novo purine biosynthesis, PRPP + glutamine => IMP (M00048)
Adenine ribonucleotide biosynthesis, IMP => ADP,ATP (M00049)
